AGORA2 Escherichia coli BW2952: Xenobiotics metabolism
Organism: Escherichia coli BW2952
36 reactions and 38 genes.

reaction | equation | compartment | EC | gene rule | PMID
2-Aryl-2-methylmalonate carboxy-lyase | 2-Aryl-2-methylmalonate + H+ <=> 2-Arylpropionate + CO2 | cytosol | - | BWG_RS11815 or WP_001283490.1 | -
alcophosphamide:NAD+ oxidoreductase | Aldophosphamide + H+ + NADH <=> Alcophosphamide + NAD+ | cytosol | - | WP_000741518.1 or BWG_RS05910 or WP_001058802.1 or BWG_RS21990 or BWG_RS07210 or BWG_RS18100 | -
2-carboxybenzaldehyde dehydrogenase | H2O + NAD+ + o-Formylbenzoic acid <=> 2 H+ + NADH + Phthalate | cytosol | - | BWG_RS17245 or WP_000799956.1 | -
Cyclohexylamine:oxygen oxidoreductase (deaminating) | Cyclohexylamine + H2O + O2 => Cyclohexanone + Hydrogen peroxide + Ammonium | cytosol | - | WP_001094491.1 or BWG_RS12875 | -
(1-Hydroxycyclohexan-1-yl)acetyl-CoA cyclohexanone-lyase | (1-Hydroxycyclohexan-1-yl)acetyl-CoA <=> Acetyl-CoA + Cyclohexanone + H+ | cytosol | - | BWG_RS01350 or WP_001013499.1 | -
cis-3-Chloro-2-propene-1-ol:NAD+ oxidoreductase | cis-3-Chloro-2-propene-1-ol + NAD+ <=> cis-3-Chloroallyl aldehyde + H+ + NADH | cytosol | - | WP_000741518.1 or BWG_RS05910 or WP_001058802.1 or BWG_RS21990 or BWG_RS18100 or BWG_RS07210 | -
Cephalosporin-C acetylhdrolase | Cephalosporin C + H2O <=> Acetate + Deacetylcephalosporin C + H+ | cytosol | - | WP_001336442.1 | -
Malonyl-CoA:3,4-dichloroaniline N-malonyltransferase | 3,4-Dichloroaniline + Malonyl-CoA <=> N-(3,4-Dichlorophenyl)-malonamate + CoA | cytosol | - | WP_000187925.1 or BWG_RS07135 | -
Dichloromethane chloride-lyase (chloride-hydrolysing) | Dichloromethane + H2O <=> 2 Hydrochloric Acid + formaldehyde | cytosol | - | BWG_RS19245 or WP_000281668.1 or BWG_RS15315 | -
formaldehyde:NAD+ oxidoreductase (mycothiol-formylating) | formaldehyde + Mycothiol + NAD+ <=> H+ + NADH + S-Formylmycothiol | cytosol | - | BWG_RS17245 or WP_000799956.1 | -
5,6-dihydro-5-fluorouracil amidohydrolase | 5,6-Dihydro-5-fluorouracil + H2O <=> alpha-Fluoro-beta-ureidopropionic acid + H+ | cytosol | - | BWG_RS21400 | -
5-deoxy-5-fluorocytidine aminohydrolase | 5-Deoxy-5-fluorocytidine + H2O + H+ <=> 5-Deoxy-5-fluorouridine + Ammonium | cytosol | - | BWG_RS02245 | -
N-Formimino-L-aspartate iminohydrolase | H2O + N-Formimino-L-aspartate <=> N-Formyl-L-aspartate + Ammonium | cytosol | - | BWG_RS02180 | -
ATP:5-fluorodeoxyuridine 5-phosphotransferase | 5-Fluorodeoxyuridine + ATP <=> 5-Fluorodeoxyuridine monophosphate + ADP | cytosol | - | WP_001173673.1 | -
ATP:5-fluorouridine 5-phosphotransferase | 5-Fluorouridine + ATP <=> 5-Fluorouridine monophosphate + ADP | cytosol | - | BWG_RS14035 or WP_000808392.1 | -
5-fluorouridine monophosphate:diphosphate phospho-alpha-D-ribosyl-transferase | 5-Fluorouracil + H+ + 5-Phospho-alpha-D-ribose 1-diphosphate <=> 5-Fluorouridine monophosphate + Diphosphate | cytosol | - | WP_000334220.1 or BWG_RS11510 | -
ATP:guanidinoethyyl-methyl-phosphate phosphotransferase | ATP + Guanidinoethyl methyl phosphate <=> ADP + H+ + N-Phosphoguanidinoethyl methyl phosphate | cytosol | - | BWG_RS12485 or WP_000529576.1 | -
4-Hydroxybenzoylformate carboxy-lyase | 4-Hydroxybenzoylformate + H+ <=> 4-Hydroxybenzaldehyde (iJN746) + CO2 | cytosol | - | BWG_RS08880 | -
Trichloroethanol:NAD+ Oxidoreductase | Chloral Hydrate + H+ + NADH => Trichloroethanol + H2O + NAD+ | cytosol | 1.1.1.1 | WP_000741518.1 or BWG_RS05910 or BWG_RS21990 or WP_001058802.1 or BWG_RS07210 or BWG_RS18100 | -
4-Hydroxymethylsalicylaldehyde: NAD+ Oxidoreductase | 2-Hydroxy-4-hydroxymethyl-benzaldehyde + H2O + NAD+ <=> 4-Hydroxymethylsalicylate + 2 H+ + NADH | cytosol | - | WP_000799956.1 or BWG_RS17245 | -
1-Hydroxy-2-naphthaldehyde: NAD+ Oxidoreductase | 1-Hydroxy-2-naphthaldehyde + H2O + NAD+ <=> 1-Hydroxy-2-naphthoate + 2 H+ + NADH | cytosol | - | WP_000799956.1 or BWG_RS17245 | -
2-hydroxy-6-oxocyclohexane-1-carbonyl-CoA hydrolase (decyclizing) | 6-Oxo-2-hydroxycyclohexane-1-carboxyl-CoA + H2O <=> 3-Hydroxypimelyl-CoA + H+ | cytosol | - | BWG_RS01365 or BWG_RS10710 | -
4-hydroxy-5-phenyltetrahydro-1,3-oxazin-2-one:NAD+ oxidoreductase | 4-Hydroxy-5-phenyltetrahydro-1,3-oxazin-2-one + NAD+ <=> 5-Phenyl-1,3-oxazinane-2,4-dione + H+ + NADH | cytosol | - | BWG_RS07210 or BWG_RS18100 or BWG_RS21990 or WP_001058802.1 or BWG_RS05910 or WP_000741518.1 | -
3-Isopropylbut-3-enoyl-CoA thioesterase | 3-Isopropylbut-3-enoyl-CoA + H2O <=> 3-Isopropylbut-3-enoic acid + CoA + 2 H+ | cytosol | - | BWG_RS01365 or BWG_RS10710 | -
2-Ketocyclohexane-1-carboxyl-CoA Hydrolase | 2-Oxocyclohexane-1-carbonyl-CoA + H2O <=> 2 H+ + Pimeloyl-CoA | cytosol | - | BWG_RS01365 or BWG_RS10710 | -
ATP:5-methyldeoxycytidine-5-phosphate phosphotransferase | ATP + Deoxy-5-methylcytidylate <=> 5-Methyldeoxycytidine diphosphate + ADP | cytosol | - | WP_000224573.1 | -
3-Methylsalicylaldehyde: NAD+ Oxidoreductase | H2O + 2-Hydroxy-3-methylbenzaldehyde + NAD+ <=> 3-Methylsalicylate + 2 H+ + NADH | cytosol | - | BWG_RS17245 or WP_000799956.1 | -
1-Naphthaldehyde: NAD+ Oxidoreductase | 1-Naphthaldehyde + H2O + NAD+ <=> alpha-Naphthoic acid + 2 H+ + NADH | cytosol | - | WP_000799956.1 or BWG_RS17245 | -
2-Naphthaldehyde: NAD+ Oxidoreductase | 2-Naphthaldehyde + H2O + NAD+ <=> beta-Naphthoic acid + 2 H+ + NADH | cytosol | - | WP_000799956.1 or BWG_RS17245 | -
Penicillin hydrolase | H2O + Penicillin <=> H+ + Penicilloic acid | cytosol | - | BWG_RS21400 | -
Pentanamide amidohydrolase | H2O + Pentanamide <=> Valeric Acid + Ammonium | cytosol | - | WP_000912724.1 | -
Penicillin G Hydrolase | H2O + Penicillin G => Benzylpenicilloic acid + H+ | cytosol | - | BWG_RS21400 | -
2-phenyl-1,3-propanediol monocarbamate:NAD+ oxidoreductase | 2-Phenyl-1,3-propanediol monocarbamate + NAD+ <=> 3-Carbamoyl-2-phenylpropionaldehyde + H+ + NADH | cytosol | - | WP_000741518.1 or BWG_RS05910 or WP_001058802.1 or BWG_RS21990 or BWG_RS18100 or BWG_RS07210 | -
trans-3-Chloro-2-propene-1-ol:NAD+ oxidoreductase | NAD+ + trans-3-Chloro-2-propene-1-ol <=> H+ + NADH + trans-3-Chloroallyl aldehyde | cytosol | - | BWG_RS05910 or WP_000741518.1 or BWG_RS18100 or BWG_RS07210 or WP_001058802.1 or BWG_RS21990 | -
6-thioinosine 5-monophosphate:NAD+ oxidoreductase | 6-Thioinosine 5-monophosphate + H2O + NAD+ <=> 6-Thioxanthine 5-monophosphate + H+ + NADH | cytosol | - | WP_001299507.1 | -
ATP:viomycin O-phosphotransferase | ATP + Viomycin <=> ADP + H+ + O-Phosphoviomycin | cytosol | - | BWG_RS20820 or WP_000002907.1 | -